Transport, periplasmatic in Helicobacter pylori Hp P 26
Subsystem of AGORA2 Helicobacter pylori Hp P 26, a genome-scale metabolic model of Helicobacter pylori Hp P 26, version 2.01. It holds 211 reactions.
Reactions are grouped by the subsystem they have in other AGORA2 strains.

- 7-Aminoclonazepam [extracellular] ⇌ 7-Aminoclonazepam [periplasm]. 7-Aminoclonazepam diffusion extracellular to periplasm, no gene assigned.
- 7-Aminoclonazepam [periplasm] ⇌ 7-Aminoclonazepam [cytoplasm]. 7-Aminoclonazepam transport, reversible, hypothetical reaction, periplasmatic, no gene assigned.
- Acetoacetate [extracellular] ⇌ Acetoacetate [periplasm]. acetoacetate diffusion extracellular to periplasm, no gene assigned.
- Acetoacetate [periplasm] + H+ [periplasm] ⇌ Acetoacetate [cytoplasm] + H+ [cytoplasm]. Acetoacetate Transport via Proton Symport, periplasmatic, no gene assigned.
- Acetate [extracellular] ⇌ Acetate [periplasm]. acetate diffusion extracellular to periplasm, no gene assigned.
- Acetate [periplasm] ⇌ Acetate [cytoplasm]. acetate transporter, periplasmatic, no gene assigned.
- Adenine [extracellular] ⇌ Adenine [periplasm]. Adenine diffusion extracellular to periplasm, no gene assigned.
- Adenosylcobalamin [extracellular] ⇌ Adenosylcobalamin [periplasm]. Adenosylcobalamin diffusion extracellular to periplasm, no gene assigned.
- Adenosylcobalamin [periplasm] + ATP [cytoplasm] + H2O [cytoplasm] → Adenosylcobalamin [cytoplasm] + ADP [cytoplasm] + H+ [cytoplasm] + phosphate [cytoplasm]. Adenosylcobalamin transport via ABC system, periplasmatic, no gene assigned.
- 2-Oxoglutarate [extracellular] ⇌ 2-Oxoglutarate [periplasm]. 2-Oxoglutarate diffusion extracellular to periplasm, no gene assigned.
- 2-Oxoglutarate [periplasm] + H+ [periplasm] ⇌ 2-Oxoglutarate [cytoplasm] + H+ [cytoplasm]. 2-oxoglutarate reversible transport via symport, periplasmatic, no gene assigned.
- L-alanyl-L-aspartate [extracellular] ⇌ L-alanyl-L-aspartate [periplasm]. L-alanyl-L-aspartate diffusion extracellular to periplasm, no gene assigned.
- L-alanyl-L-aspartate [periplasm] + ATP [cytoplasm] + H2O [cytoplasm] → ADP [cytoplasm] + L-alanyl-L-aspartate [cytoplasm] + H+ [cytoplasm] + phosphate [cytoplasm]. L-alanyl-L-aspartate transport via ABC system, periplasmatic, no gene assigned.
- L-alanyl-L-glutamine [extracellular] ⇌ L-alanyl-L-glutamine [periplasm]. L-alanyl-L-glutamine diffusion extracellular to periplasm, no gene assigned.
- L-alanyl-L-glutamine [periplasm] + ATP [cytoplasm] + H2O [cytoplasm] → ADP [cytoplasm] + L-alanyl-L-glutamine [cytoplasm] + H+ [cytoplasm] + phosphate [cytoplasm]. L-alanyl-L-glutamine transport via ABC system, periplasmatic, no gene assigned.
- L-alanyl-L-glutamate [extracellular] ⇌ L-alanyl-L-glutamate [periplasm]. L-alanyl-L-glutamate diffusion extracellular to periplasm, no gene assigned.
- L-alanyl-L-glutamate [periplasm] + ATP [cytoplasm] + H2O [cytoplasm] → ADP [cytoplasm] + L-alanyl-L-glutamate [cytoplasm] + H+ [cytoplasm] + phosphate [cytoplasm]. L-alanyl-L-glutamate transport via ABC system, periplasmatic, no gene assigned.
- L-alanylglycine [extracellular] ⇌ L-alanylglycine [periplasm]. L-alanylglycine diffusion extracellular to periplasm, no gene assigned.
- L-alanylglycine [periplasm] + ATP [cytoplasm] + H2O [cytoplasm] → ADP [cytoplasm] + L-alanylglycine [cytoplasm] + H+ [cytoplasm] + phosphate [cytoplasm]. L-alanylglycine transport via ABC system, periplasmatic, no gene assigned.
- L-alanyl-L-histidine [extracellular] ⇌ L-alanyl-L-histidine [periplasm]. L-alanyl-L-histidine diffusion extracellular to periplasm, no gene assigned.
- L-alanyl-L-histidine [periplasm] + ATP [cytoplasm] + H2O [cytoplasm] → ADP [cytoplasm] + L-alanyl-L-histidine [cytoplasm] + H+ [cytoplasm] + phosphate [cytoplasm]. L-alanyl-L-histidine transport via ABC system, periplasmatic, no gene assigned.
- L-alanyl-L-leucine [extracellular] ⇌ L-alanyl-L-leucine [periplasm]. L-alanyl-L-leucine diffusion extracellular to periplasm, no gene assigned.
- L-alanyl-L-leucine [periplasm] + ATP [cytoplasm] + H2O [cytoplasm] → ADP [cytoplasm] + L-alanyl-L-leucine [cytoplasm] + H+ [cytoplasm] + phosphate [cytoplasm]. L-alanyl-L-leucine transport via ABC system, periplasmatic, no gene assigned.
- L-alanyl-L-threonine [extracellular] ⇌ L-alanyl-L-threonine [periplasm]. L-alanyl-L-threonine diffusion extracellular to periplasm, no gene assigned.
- L-alanyl-L-threonine [periplasm] + ATP [cytoplasm] + H2O [cytoplasm] → ADP [cytoplasm] + L-alanyl-L-threonine [cytoplasm] + H+ [cytoplasm] + phosphate [cytoplasm]. L-alanyl-L-threonine transport via ABC system, periplasmatic, no gene assigned.
- L-alanine [extracellular] ⇌ L-alanine [periplasm]. L-alanine diffusion extracellular to periplasm, no gene assigned.
- L-alanine [periplasm] + H+ [periplasm] ⇌ L-alanine [cytoplasm] + H+ [cytoplasm]. L-Alanine Reversible Transport via Proton Symport, periplasmatic, no gene assigned.
- 7-Amino Nitrozepam [extracellular] ⇌ 7-Amino Nitrozepam [periplasm]. 7-Amino Nitrozepam diffusion extracellular to periplasm, no gene assigned.
- 7-Amino Nitrozepam [periplasm] ⇌ 7-Amino Nitrozepam [cytoplasm]. 7-Amino Nitrozepam transport, reversible, hypothetical reaction, periplasmatic, no gene assigned.
- L-arginine [extracellular] ⇌ L-arginine [periplasm]. L-arginine diffusion extracellular to periplasm, no gene assigned.
- L-arginine [periplasm] + H+ [periplasm] → L-arginine [cytoplasm] + H+ [cytoplasm]. L arginine transport in via proton symport, periplasmatic, no gene assigned.
- L-asparagine [extracellular] ⇌ L-asparagine [periplasm]. L-asparagine diffusion extracellular to periplasm, no gene assigned.
- L-asparagine [periplasm] + H+ [periplasm] ⇌ L-asparagine [cytoplasm] + H+ [cytoplasm]. L-asparagine reversible transport via proton symport, periplasmatic, no gene assigned.
- L-aspartate [extracellular] ⇌ L-aspartate [periplasm]. L-aspartate diffusion extracellular to periplasm, no gene assigned.
- L-aspartate [periplasm] + H+ [periplasm] ⇌ L-aspartate [cytoplasm] + H+ [cytoplasm]. L-aspartate reversible transport via proton symport, periplasmatic, no gene assigned.
- Biotin [extracellular] ⇌ Biotin [periplasm]. Biotin diffusion extracellular to periplasm, no gene assigned.
- Butyrate [extracellular] ⇌ Butyrate [periplasm]. butyrate diffusion extracellular to periplasm, no gene assigned.
- Butyrate [periplasm] + H+ [periplasm] ⇌ Butyrate [cytoplasm] + H+ [cytoplasm]. Butyrate Transport via Proton Symport, Reversible, periplasmatic, no gene assigned.
- Benzamide [periplasm] + H+ [periplasm] ⇌ Benzamide [cytoplasm] + H+ [cytoplasm]. Benzamide transport via proton symport, periplasm, no gene assigned.
- benzoate [cytoplasm] → benzoate [periplasm]. beta-glucuronidase reaction product export Benzoate, periplasmatic, no gene assigned.
- benzoate [extracellular] ⇌ benzoate [periplasm]. benzoate diffusion extracellular to periplasm, no gene assigned.
- chenodeoxycholate [extracellular] ⇌ chenodeoxycholate [periplasm]. chenodeoxycholate diffusion extracellular to periplasm, no gene assigned.
- calcium(2+) [extracellular] ⇌ calcium(2+) [periplasm]. calcium(2+) diffusion extracellular to periplasm (EC 3.6.3.8), no gene assigned.
- calcium(2+) [periplasm] + H+ [cytoplasm] → calcium(2+) [cytoplasm] + H+ [periplasm]. Calcium transport via proton antiport, irreversible, periplasmatic, no gene assigned.
- L-cysteinylglycine [extracellular] ⇌ L-cysteinylglycine [periplasm]. L-cysteinylglycine diffusion extracellular to periplasm, no gene assigned.
- ATP [cytoplasm] + L-cysteinylglycine [periplasm] + H2O [cytoplasm] → ADP [cytoplasm] + L-cysteinylglycine [cytoplasm] + H+ [cytoplasm] + phosphate [cytoplasm]. L-cysteinylglycine transport via ABC system, periplasmatic, no gene assigned.
- Chloramphenicol [extracellular] ⇌ Chloramphenicol [periplasm]. Chloramphenicol diffusion extracellular to periplasm, no gene assigned.
- Chloramphenicol [periplasm] ⇌ Chloramphenicol [cytoplasm]. Chloramphenicol transport, reversible, hypothetical reaction, periplasmatic, no gene assigned.
- Cholate [extracellular] ⇌ Cholate [periplasm]. Cholate diffusion extracellular to periplasm, no gene assigned.
- Chloride [extracellular] ⇌ Chloride [periplasm]. Chloride diffusion extracellular to periplasm, no gene assigned.
- Chloride [periplasm] ⇌ Chloride [cytoplasm]. Major Facilitator(MFS) TCDB:2.A.1.14.6, periplasmatic, no gene assigned.
- CO2 [extracellular] ⇌ CO2 [periplasm]. carbon dioxide diffusion extracellular to periplasm, no gene assigned.
- CO2 [periplasm] ⇌ CO2 [cytoplasm]. CO2 Transporter via Diffusion, periplasmatic, no gene assigned.
- Co2+ [extracellular] ⇌ Co2+ [periplasm]. Co2+ diffusion extracellular to periplasm, no gene assigned.
- Co2+ [cytoplasm] ⇌ Co2+ [periplasm]. cobalt transport in/out via permease (no H+), periplasmatic, no gene assigned.
- Cu2+ [extracellular] ⇌ Cu2+ [periplasm]. Cu2+ diffusion extracellular to periplasm, no gene assigned.
- ATP [cytoplasm] + Cu2+ [periplasm] + H2O [cytoplasm] → ADP [cytoplasm] + Cu2+ [cytoplasm] + H+ [cytoplasm] + phosphate [cytoplasm]. Copper transport via ABC system, periplasmatic, no gene assigned.
- L-cysteine [extracellular] ⇌ L-cysteine [periplasm]. L-cysteine diffusion extracellular to periplasm, no gene assigned.
- L-cysteine [periplasm] + H+ [periplasm] ⇌ L-cysteine [cytoplasm] + H+ [cytoplasm]. L-cysteine reversible transport via proton symport, periplasmatic, no gene assigned.
- Clonazepam [extracellular] ⇌ Clonazepam [periplasm]. Clonazepam diffusion extracellular to periplasm, no gene assigned.
- Clonazepam [periplasm] ⇌ Clonazepam [cytoplasm]. Clonazepam transport, reversible, hypothetical reaction, periplasmatic, no gene assigned.
- deoxycholic acid [extracellular] ⇌ deoxycholic acid [periplasm]. deoxycholic acid diffusion extracellular to periplasm, no gene assigned.
- glycochenodeoxycholate [extracellular] ⇌ glycochenodeoxycholate [periplasm]. glycochenodeoxycholate diffusion extracellular to periplasm, no gene assigned.
- Fe3+ [extracellular] ⇌ Fe3+ [periplasm]. Fe3+ diffusion extracellular to periplasm, no gene assigned.
- ATP [cytoplasm] + Fe3+ [periplasm] + H2O [cytoplasm] → ADP [cytoplasm] + Fe3+ [cytoplasm] + H+ [cytoplasm] + phosphate [cytoplasm]. iron (III) transport via ABC system, periplasmatic (EC 3.6.3.30), no gene assigned.
- Folate [extracellular] ⇌ Folate [periplasm]. Folate diffusion extracellular to periplasm, no gene assigned.
- Folate [periplasm] + H+ [periplasm] ⇌ Folate [cytoplasm] + H+ [cytoplasm]. FOLt, periplasmatic, no gene assigned.
- Fumarate [extracellular] ⇌ Fumarate [periplasm]. Fumarate diffusion extracellular to periplasm, no gene assigned.
- Fumarate [periplasm] + H+ [periplasm] ⇌ Fumarate [cytoplasm] + H+ [cytoplasm]. fumarate reversible transport via symport, periplasmatic, no gene assigned.
- D-Galactose [extracellular] ⇌ D-Galactose [periplasm]. D-Galactose diffusion extracellular to periplasm, no gene assigned.
- D-Galactose [periplasm] + 2 H+ [periplasm] ⇌ D-Galactose [cytoplasm] + 2 H+ [cytoplasm]. D-Galactose Transport via Proton Symport, periplasmatic, no gene assigned.
- glycocholate [extracellular] ⇌ glycocholate [periplasm]. Glycocholate diffusion extracellular to periplasm, no gene assigned.
- D-gluconate [extracellular] ⇌ D-gluconate [periplasm]. D-gluconate diffusion extracellular to periplasm, no gene assigned.
- D-gluconate [periplasm] + H+ [periplasm] ⇌ D-gluconate [cytoplasm] + H+ [cytoplasm]. D-gluconate transport via proton symport, reversible, periplasmatic, no gene assigned.
- D-glucose [extracellular] ⇌ D-glucose [periplasm]. D-glucose diffusion extracellular to periplasm, no gene assigned.
- D-glucose [periplasm] + H+ [periplasm] → D-glucose [cytoplasm] + H+ [cytoplasm]. D-glucose transport in via proton symport, periplasmatic, no gene assigned.
- L-glutamine [extracellular] ⇌ L-glutamine [periplasm]. L-glutamine diffusion extracellular to periplasm, no gene assigned.
- ATP [cytoplasm] + L-glutamine [periplasm] + H2O [cytoplasm] → ADP [cytoplasm] + L-glutamine [cytoplasm] + H+ [cytoplasm] + phosphate [cytoplasm]. L-glutamine transport via ABC system, periplasmatic (EC 3.6.3.21), no gene assigned.
- L-glutamate [extracellular] ⇌ L-glutamate [periplasm]. L-glutamate diffusion extracellular to periplasm, no gene assigned.
- L-glutamate [periplasm] + Sodium [periplasm] ⇌ L-glutamate [cytoplasm] + Sodium [cytoplasm]. Na+/glutamate symport (reversible), periplasmatic, no gene assigned.
- Glycyl-L-asparagine [extracellular] ⇌ Glycyl-L-asparagine [periplasm]. Glycyl-L-asparagine diffusion extracellular to periplasm, no gene assigned.
- ATP [cytoplasm] + Glycyl-L-asparagine [periplasm] + H2O [cytoplasm] → ADP [cytoplasm] + Glycyl-L-asparagine [cytoplasm] + H+ [cytoplasm] + phosphate [cytoplasm]. Glycyl-L-asparagine transport via ABC system, periplasmatic, no gene assigned.
- Glycyl-L-aspartate [extracellular] ⇌ Glycyl-L-aspartate [periplasm]. Glycyl-L-aspartate diffusion extracellular to periplasm, no gene assigned.
- ATP [cytoplasm] + Glycyl-L-aspartate [periplasm] + H2O [cytoplasm] → ADP [cytoplasm] + Glycyl-L-aspartate [cytoplasm] + H+ [cytoplasm] + phosphate [cytoplasm]. Glycyl-L-aspartate transport via ABC system, periplasmatic, no gene assigned.
- glycine betaine [extracellular] ⇌ glycine betaine [periplasm]. glycine betaine diffusion extracellular to periplasm, no gene assigned.
- ATP [cytoplasm] + glycine betaine [periplasm] + H2O [cytoplasm] → ADP [cytoplasm] + glycine betaine [cytoplasm] + H+ [cytoplasm] + phosphate [cytoplasm]. Glycine betaine transport via ABC system, periplasmatic, no gene assigned.
- Gly-Cys [extracellular] ⇌ Gly-Cys [periplasm]. Gly-Cys diffusion extracellular to periplasm, no gene assigned.
- ATP [cytoplasm] + Gly-Cys [periplasm] + H2O [cytoplasm] → ADP [cytoplasm] + Gly-Cys [cytoplasm] + H+ [cytoplasm] + phosphate [cytoplasm]. Gly-Cys ABC transporter, periplasmatic, no gene assigned.
- Glycerol [extracellular] ⇌ Glycerol [periplasm]. Glycerol diffusion extracellular to periplasm, no gene assigned.
- Glycerol [cytoplasm] ⇌ Glycerol [periplasm]. Glycerol Transport via Channel, periplasmatic, no gene assigned.
- Glycyl-L-glutamine [extracellular] ⇌ Glycyl-L-glutamine [periplasm]. Glycyl-L-glutamine diffusion extracellular to periplasm, no gene assigned.
- ATP [cytoplasm] + Glycyl-L-glutamine [periplasm] + H2O [cytoplasm] → ADP [cytoplasm] + Glycyl-L-glutamine [cytoplasm] + H+ [cytoplasm] + phosphate [cytoplasm]. Glycyl-L-glutamine transport via ABC system, periplasmatic, no gene assigned.
- Glycyl-L-glutamate [extracellular] ⇌ Glycyl-L-glutamate [periplasm]. Glycyl-L-glutamate diffusion extracellular to periplasm, no gene assigned.
- ATP [cytoplasm] + Glycyl-L-glutamate [periplasm] + H2O [cytoplasm] → ADP [cytoplasm] + Glycyl-L-glutamate [cytoplasm] + H+ [cytoplasm] + phosphate [cytoplasm]. Glycyl-L-glutamate transport via ABC system, periplasmatic, no gene assigned.
- Glycylleucine [extracellular] ⇌ Glycylleucine [periplasm]. Glycylleucine diffusion extracellular to periplasm, no gene assigned.
- Glycylleucine [periplasm] + H+ [periplasm] → Glycylleucine [cytoplasm] + H+ [cytoplasm]. Transport of Glycylleucine by the Apical Pept1 Amino Acid Transporters, periplasmatic, no gene assigned.
- Glycyl-L-methionine [extracellular] ⇌ Glycyl-L-methionine [periplasm]. Glycyl-L-methionine diffusion extracellular to periplasm, no gene assigned.
- ATP [cytoplasm] + Glycyl-L-methionine [periplasm] + H2O [cytoplasm] → ADP [cytoplasm] + Glycyl-L-methionine [cytoplasm] + H+ [cytoplasm] + phosphate [cytoplasm]. Glycyl-L-methionine transport via ABC system, periplasmatic, no gene assigned.
- Glycylphenylalanine [extracellular] ⇌ Glycylphenylalanine [periplasm]. Glycylphenylalanine diffusion extracellular to periplasm, no gene assigned.
- ATP [cytoplasm] + Glycylphenylalanine [periplasm] + H2O [cytoplasm] → ADP [cytoplasm] + Glycylphenylalanine [cytoplasm] + H+ [cytoplasm] + phosphate [cytoplasm]. Glycyl-L-phenylalanine transport via ABC system, periplasmatic, no gene assigned.
- Glycylproline [extracellular] ⇌ Glycylproline [periplasm]. Glycylproline diffusion extracellular to periplasm, no gene assigned.
- ATP [cytoplasm] + Glycylproline [periplasm] + H2O [cytoplasm] → ADP [cytoplasm] + Glycylproline [cytoplasm] + H+ [cytoplasm] + phosphate [cytoplasm]. Glycyl-L-proline transport via ABC system, periplasmatic, no gene assigned.
- Glycyl-L-tyrosine [extracellular] ⇌ Glycyl-L-tyrosine [periplasm]. Glycyl-L-tyrosine diffusion extracellular to periplasm, no gene assigned.
- ATP [cytoplasm] + Glycyl-L-tyrosine [periplasm] + H2O [cytoplasm] → ADP [cytoplasm] + Glycyl-L-tyrosine [cytoplasm] + H+ [cytoplasm] + phosphate [cytoplasm]. Glycyl-L-tyrosine transport via ABC system, periplasmatic, no gene assigned.
- Glycine [extracellular] ⇌ Glycine [periplasm]. Glycine diffusion extracellular to periplasm, no gene assigned.
- H2O [extracellular] ⇌ H2O [periplasm]. Water diffusion extracellular to periplasm, no gene assigned.
- H2O [periplasm] ⇌ H2O [cytoplasm]. H2O Transport via Diffusion, periplasmatic, no gene assigned.
- Hydrogen sulfide [extracellular] ⇌ Hydrogen sulfide [periplasm]. Hydrogen sulfide diffusion extracellular to periplasm, no gene assigned.
- Hydrogen sulfide [periplasm] ⇌ Hydrogen sulfide [cytoplasm]. h2s transport (diffusion), periplasmatic, no gene assigned.
- L-histidine [extracellular] ⇌ L-histidine [periplasm]. L-histidine diffusion extracellular to periplasm, no gene assigned.
- H+ [periplasm] + L-histidine [periplasm] ⇌ H+ [cytoplasm] + L-histidine [cytoplasm]. L-histidine reversible transport via proton symport, periplasmatic, no gene assigned.
- Hypoxanthine [extracellular] ⇌ Hypoxanthine [periplasm]. Hypoxanthine diffusion extracellular to periplasm, no gene assigned.
- Hypoxanthine [periplasm] ⇌ Hypoxanthine [cytoplasm]. Hypoxanthine Transport, periplasmatic, no gene assigned.
- H+ [extracellular] ⇌ H+ [periplasm]. proton diffusion extracellular to periplasm, no gene assigned.
- L-isoleucine [extracellular] ⇌ L-isoleucine [periplasm]. L-isoleucine diffusion extracellular to periplasm, no gene assigned.
- H+ [periplasm] + L-isoleucine [periplasm] ⇌ H+ [cytoplasm] + L-isoleucine [cytoplasm]. L-isoleucine reversible transport via proton symport, periplasmatic, no gene assigned.
- potassium [extracellular] ⇌ potassium [periplasm]. potassium diffusion extracellular to periplasm, no gene assigned.
- potassium [periplasm] ⇌ potassium [cytoplasm]. potassium transport via uniport reversible (facilitated diffusion), periplasmatic, no gene assigned.
- H+ [periplasm] + potassium [periplasm] + Zinc [cytoplasm] ⇌ H+ [cytoplasm] + potassium [cytoplasm] + Zinc [periplasm]. ZN2t4, periplasmatic, no gene assigned.
- Zinc [extracellular] ⇌ Zinc [periplasm]. Zinc diffusion extracellular to periplasm, no gene assigned.
- L-lactate [extracellular] ⇌ L-lactate [periplasm]. L-lactate diffusion extracellular to periplasm, no gene assigned.
- H+ [periplasm] + L-lactate [periplasm] ⇌ H+ [cytoplasm] + L-lactate [cytoplasm]. L-Lactate Reversible Transport via Proton Symport, periplasmatic, no gene assigned.
- L-leucine [extracellular] ⇌ L-leucine [periplasm]. L-leucine diffusion extracellular to periplasm, no gene assigned.
- H+ [periplasm] + L-leucine [periplasm] ⇌ H+ [cytoplasm] + L-leucine [cytoplasm]. L-leucine reversible transport via proton symport, periplasmatic, no gene assigned.
- L-lysine [extracellular] ⇌ L-lysine [periplasm]. L-lysine diffusion extracellular to periplasm, no gene assigned.
- H+ [periplasm] + L-lysine [cytoplasm] ⇌ H+ [cytoplasm] + L-lysine [periplasm]. L-lysine transport out via proton antiport reversible, periplasmatic, no gene assigned.
- Glycodeoxycholic Acid [extracellular] ⇌ Glycodeoxycholic Acid [periplasm]. Glycodeoxycholic Acid diffusion extracellular to periplasm, no gene assigned.
- L-malate [extracellular] ⇌ L-malate [periplasm]. (S)-malate(2-) diffusion extracellular to periplasm, no gene assigned.
- L-malate [periplasm] + Sodium [periplasm] ⇌ L-malate [cytoplasm] + Sodium [cytoplasm]. na1[c]/malate symporter, periplasmatic, no gene assigned.
- H+ [periplasm] + L-malate [periplasm] ⇌ H+ [cytoplasm] + L-malate [cytoplasm]. L-malate reversible transport via proton symport, periplasmatic, no gene assigned.
- L-methionyl-L-alanine [extracellular] ⇌ L-methionyl-L-alanine [periplasm]. L-methionyl-L-alanine diffusion extracellular to periplasm, no gene assigned.
- ATP [cytoplasm] + H2O [cytoplasm] + L-methionyl-L-alanine [periplasm] → ADP [cytoplasm] + H+ [cytoplasm] + L-methionyl-L-alanine [cytoplasm] + phosphate [cytoplasm]. L-methionyl-L-alanine transport via ABC system, periplasmatic, no gene assigned.
- L-methionine-R-sulfoxide [extracellular] ⇌ L-methionine-R-sulfoxide [periplasm]. L-methionine-R-sulfoxide diffusion extracellular to periplasm, no gene assigned.
- ATP [cytoplasm] + H2O [cytoplasm] + L-methionine-R-sulfoxide [periplasm] → ADP [cytoplasm] + H+ [cytoplasm] + L-methionine-R-sulfoxide [cytoplasm] + phosphate [cytoplasm]. L-methionine R-oxide transport via ABC system, periplasmatic, no gene assigned.
- L-Methionine Sulfoxide [extracellular] ⇌ L-Methionine Sulfoxide [periplasm]. L-Methionine Sulfoxide diffusion extracellular to periplasm, no gene assigned.
- ATP [cytoplasm] + H2O [cytoplasm] + L-Methionine Sulfoxide [periplasm] → ADP [cytoplasm] + H+ [cytoplasm] + L-Methionine Sulfoxide [cytoplasm] + phosphate [cytoplasm]. L-methionine S-oxide transport via ABC system, periplasmatic, no gene assigned.
- D-Methionine [extracellular] ⇌ D-Methionine [periplasm]. D-Methionine diffusion extracellular to periplasm, no gene assigned.
- ATP [cytoplasm] + H2O [cytoplasm] + D-Methionine [periplasm] → ADP [cytoplasm] + H+ [cytoplasm] + D-Methionine [cytoplasm] + phosphate [cytoplasm]. D-methionine transport via ABC system, periplasmatic, no gene assigned.
- L-methionine [extracellular] ⇌ L-methionine [periplasm]. L-methionine diffusion extracellular to periplasm, no gene assigned.
- ATP [cytoplasm] + H2O [cytoplasm] + L-methionine [periplasm] → ADP [cytoplasm] + H+ [cytoplasm] + L-methionine [cytoplasm] + phosphate [cytoplasm]. L-methionine transport via ABC system, periplasmatic, no gene assigned.
- magnesium [extracellular] ⇌ magnesium [periplasm]. magnesium diffusion extracellular to periplasm, no gene assigned.
- ATP [cytoplasm] + H2O [cytoplasm] + magnesium [periplasm] → ADP [cytoplasm] + H+ [cytoplasm] + magnesium [cytoplasm] + phosphate [cytoplasm]. magnesium transport via ABC system, periplasmatic, no gene assigned.
- magnesium [cytoplasm] ⇌ magnesium [periplasm]. magnesium transport in/out via permease (no H+), periplasmatic, no gene assigned.
- Menaquinone 8 [cytoplasm] ⇌ Menaquinone 8 [periplasm]. Menaquinone Secretion/ Uptake (Menaquinone 8), periplasmatic, no gene assigned.
- Menaquinone 8 [extracellular] ⇌ Menaquinone 8 [periplasm]. Menaquinone 8 diffusion extracellular to periplasm, no gene assigned.
- Mn2+ [extracellular] ⇌ Mn2+ [periplasm]. Mn2+ diffusion extracellular to periplasm, no gene assigned.
- H+ [periplasm] + Mn2+ [periplasm] → H+ [cytoplasm] + Mn2+ [cytoplasm]. manganese transport in via proton symport, periplasmatic, no gene assigned.
- Sodium [extracellular] ⇌ Sodium [periplasm]. Sodium diffusion extracellular to periplasm, no gene assigned.
- Nitrite [cytoplasm] → Nitrite [periplasm]. nark, periplasmatic, no gene assigned.
- Nitrite [extracellular] ⇌ Nitrite [periplasm]. Nitrite diffusion extracellular to periplasm, no gene assigned.
- H+ [periplasm] + Sodium [cytoplasm] → H+ [cytoplasm] + Sodium [periplasm]. sodium transport out via proton antiport, periplasmatic, no gene assigned.
- H+ [cytoplasm] + Nicotinamide [cytoplasm] ⇌ H+ [periplasm] + Nicotinamide [periplasm]. Nicotinamide transport by proton symport reversible, periplasmatic, no gene assigned.
- Nicotinamide [extracellular] ⇌ Nicotinamide [periplasm]. Nicotinamide diffusion extracellular to periplasm, no gene assigned.
- Nitrosochloramphenicol [extracellular] ⇌ Nitrosochloramphenicol [periplasm]. Nitrosochloramphenicol diffusion extracellular to periplasm, no gene assigned.
- Nitrosochloramphenicol [periplasm] ⇌ Nitrosochloramphenicol [cytoplasm]. Nitrosochloramphenicol transport, reversible, hypothetical reaction, periplasmatic, no gene assigned.
- Ammonium [periplasm] ⇌ Ammonium [cytoplasm]. Transport of Ammonium ion, periplasmatic, no gene assigned.
- Ammonium [extracellular] ⇌ Ammonium [periplasm]. Ammonium diffusion extracellular to periplasm, no gene assigned.
- nickel [extracellular] ⇌ nickel [periplasm]. nickel diffusion extracellular to periplasm, no gene assigned.
- ATP [cytoplasm] + H2O [cytoplasm] + nickel [periplasm] → ADP [cytoplasm] + H+ [cytoplasm] + nickel [cytoplasm] + phosphate [cytoplasm]. nickel transport via ABC system, periplasmatic, no gene assigned.
- Nitrazepam, Benzalin, Neozepam [extracellular] ⇌ Nitrazepam, Benzalin, Neozepam [periplasm]. Nitrazepam, Benzalin, Neozepam diffusion extracellular to periplasm, no gene assigned.
- Nitrazepam, Benzalin, Neozepam [periplasm] ⇌ Nitrazepam, Benzalin, Neozepam [cytoplasm]. Nitrazepam transport, reversible, hypothetical reaction, periplasmatic, no gene assigned.
- O2 [periplasm] → O2 [cytoplasm]. O2 transport in via diffusion, periplasmatic, no gene assigned.
- O2 [extracellular] ⇌ O2 [periplasm]. O2 diffusion extracellular to periplasm, no gene assigned.
- Protoheme [extracellular] ⇌ Protoheme [periplasm]. Protoheme diffusion extracellular to periplasm, no gene assigned.
- ATP [cytoplasm] + H2O [cytoplasm] + Protoheme [periplasm] → ADP [cytoplasm] + H+ [cytoplasm] + Protoheme [cytoplasm] + phosphate [cytoplasm]. Heme transport via ABC system, periplasmatic, no gene assigned.
- L-phenylalanine [extracellular] ⇌ L-phenylalanine [periplasm]. L-phenylalanine diffusion extracellular to periplasm, no gene assigned.
- H+ [periplasm] + L-phenylalanine [periplasm] ⇌ H+ [cytoplasm] + L-phenylalanine [cytoplasm]. L-phenylalanine reversible transport via proton symport, periplasmatic, no gene assigned.
- Pimelate [extracellular] ⇌ Pimelate [periplasm]. Pimelate diffusion extracellular to periplasm, no gene assigned.
- Pimelate [periplasm] ⇌ Pimelate [cytoplasm]. pimelate transport via diffusion, reversible, periplasmatic, no gene assigned.
- H+ [periplasm] + phosphate [periplasm] ⇌ H+ [cytoplasm] + phosphate [cytoplasm]. Transport of Orthophosphate, periplasmatic, no gene assigned.
- phosphate [extracellular] ⇌ phosphate [periplasm]. hydrogenphosphate diffusion extracellular to periplasm, no gene assigned.
- (R)-Pantothenate [extracellular] ⇌ (R)-Pantothenate [periplasm]. (R)-Pantothenate diffusion extracellular to periplasm, no gene assigned.
- Sodium [periplasm] + (R)-Pantothenate [periplasm] → Sodium [cytoplasm] + (R)-Pantothenate [cytoplasm]. Pantothenate sodium symporter, periplasmatic, no gene assigned.
- H+ [cytoplasm] + Diphosphate [cytoplasm] → H+ [periplasm] + Diphosphate [periplasm]. Diphosphate export via proton symport, periplasmatic, no gene assigned.
- Diphosphate [extracellular] ⇌ Diphosphate [periplasm]. Diphosphate diffusion extracellular to periplasm, no gene assigned.
- L-proline [extracellular] ⇌ L-proline [periplasm]. L-proline diffusion extracellular to periplasm, no gene assigned.
- L-proline [periplasm] ⇌ L-proline [cytoplasm]. Transport of Proline via Pat4, periplasmatic, no gene assigned.
- ATP [cytoplasm] + H2O [cytoplasm] + L-proline [periplasm] → ADP [cytoplasm] + H+ [cytoplasm] + phosphate [cytoplasm] + L-proline [cytoplasm]. L-proline transport via ABC system, periplasmatic, no gene assigned.
- H+ [periplasm] + L-proline [periplasm] → H+ [cytoplasm] + L-proline [cytoplasm]. L proline transport in via proton symport, periplasmatic, no gene assigned.
- Sodium [periplasm] + L-proline [periplasm] → Sodium [cytoplasm] + L-proline [cytoplasm]. Na+/Proline-L Symporter, periplasmatic, no gene assigned.
- Putrescine [extracellular] ⇌ Putrescine [periplasm]. Putrescine diffusion extracellular to periplasm, no gene assigned.
- H+ [periplasm] + Putrescine [periplasm] → H+ [cytoplasm] + Putrescine [cytoplasm]. putrescine transport in via proton symport, periplasmatic, no gene assigned.
- Pyridoxine [extracellular] ⇌ Pyridoxine [periplasm]. Pyridoxine diffusion extracellular to periplasm, no gene assigned.
- ATP [cytoplasm] + H2O [cytoplasm] + Pyridoxine [periplasm] → ADP [cytoplasm] + H+ [cytoplasm] + phosphate [cytoplasm] + Pyridoxine [cytoplasm]. Pyridoxine transport via ECF transporter, periplasmatic, no gene assigned.
- Pyridoxal [extracellular] ⇌ Pyridoxal [periplasm]. Pyridoxal diffusion extracellular to periplasm, no gene assigned.
- Pyridoxal [periplasm] ⇌ Pyridoxal [cytoplasm]. Transport of Pyridoxal , periplasmatic, no gene assigned.
- Pyruvate [extracellular] ⇌ Pyruvate [periplasm]. pyruvate diffusion extracellular to periplasm, no gene assigned.
- H+ [periplasm] + Pyruvate [periplasm] ⇌ H+ [cytoplasm] + Pyruvate [cytoplasm]. Transport of Pyruvate Reversible via Proton Symport, periplasmatic, no gene assigned.
- Riboflavin [extracellular] ⇌ Riboflavin [periplasm]. Riboflavin diffusion extracellular to periplasm, no gene assigned.
- H+ [periplasm] + Riboflavin [periplasm] ⇌ H+ [cytoplasm] + Riboflavin [cytoplasm]. riboflavin transport in via proton symport reversible, periplasmatic, no gene assigned.
- L-serine [extracellular] ⇌ L-serine [periplasm]. L-serine diffusion extracellular to periplasm, no gene assigned.
- H+ [periplasm] + L-serine [periplasm] → H+ [cytoplasm] + L-serine [cytoplasm]. Major Facilitator (Mfs) Tcdb:2.A.18.8.1, periplasmatic, no gene assigned.
- L-serine [periplasm] ⇌ L-serine [cytoplasm]. Major Facilitator (Mfs) Tcdb:2.A.1.44.1, periplasmatic, no gene assigned.
- sulfate [extracellular] ⇌ sulfate [periplasm]. sulfate diffusion extracellular to periplasm, no gene assigned.
- H+ [periplasm] + sulfate [periplasm] ⇌ H+ [cytoplasm] + sulfate [cytoplasm]. sulfate transport in via proton symport, periplasmatic, no gene assigned.
- Spermidine [extracellular] ⇌ Spermidine [periplasm]. Spermidine diffusion extracellular to periplasm, no gene assigned.
- ATP [cytoplasm] + H2O [cytoplasm] + Spermidine [periplasm] → ADP [cytoplasm] + H+ [cytoplasm] + phosphate [cytoplasm] + Spermidine [cytoplasm]. spermidine transport via ABC system, periplasmatic (EC 3.6.3.31), no gene assigned.
- Succinate [extracellular] ⇌ Succinate [periplasm]. Succinate diffusion extracellular to periplasm, no gene assigned.
- H+ [periplasm] + Succinate [periplasm] ⇌ H+ [cytoplasm] + Succinate [cytoplasm]. succinate transport via proton symport, periplasmatic, no gene assigned.
- Taurine [extracellular] ⇌ Taurine [periplasm]. Taurine diffusion extracellular to periplasm, no gene assigned.
- taurocholate [extracellular] ⇌ taurocholate [periplasm]. Taurocholate diffusion extracellular to periplasm, no gene assigned.
- taurochenodeoxycholate [extracellular] ⇌ taurochenodeoxycholate [periplasm]. taurochenodeoxycholate diffusion extracellular to periplasm, no gene assigned.
- Taurodeoxycholic acid [extracellular] ⇌ Taurodeoxycholic acid [periplasm]. Taurodeoxycholic acid diffusion extracellular to periplasm, no gene assigned.
- Thiamin [extracellular] ⇌ Thiamin [periplasm]. Thiamin diffusion extracellular to periplasm, no gene assigned.
- H+ [cytoplasm] + Thiamin [periplasm] ⇌ H+ [periplasm] + Thiamin [cytoplasm]. Thiamine Transport in via Proton Antiport, periplasmatic, no gene assigned.
- Thymidine [extracellular] ⇌ Thymidine [periplasm]. Thymidine diffusion extracellular to periplasm, no gene assigned.
- H+ [periplasm] + Thymidine [periplasm] ⇌ H+ [cytoplasm] + Thymidine [cytoplasm]. Thymidine Transport in via Proton Symport Reversible, periplasmatic, no gene assigned.
- Urea [extracellular] ⇌ Urea [periplasm]. Urea diffusion extracellular to periplasm, no gene assigned.
- Urea [periplasm] ⇌ Urea [cytoplasm]. Urea Transport via Facilitate Diffusion, periplasmatic, no gene assigned.
- L-valine [extracellular] ⇌ L-valine [periplasm]. L-valine diffusion extracellular to periplasm, no gene assigned.
- H+ [periplasm] + L-valine [periplasm] ⇌ H+ [cytoplasm] + L-valine [cytoplasm]. L-valine reversible transport via proton symport, periplasmatic, no gene assigned.